Nitrogen metabolism in Provencibacterium massiliense
Subsystem of 1841868.3 (emmamglass/ProbioticsAndWomensHealth), a genome-scale metabolic model of Provencibacterium massiliense. It holds 5 reactions and 12 genes.
The model file names no subsystems; reactions are grouped by the subsystem or pathway that their identifiers have in BiGG, VMH, KEGG or MetaCyc, so a group may be only a fragment of its pathway.
The model names genes by KEGG entries, such as rch:RUM_18730. These are probably homologs, not this organism's own genes.

1. ATP:carbamate phosphotransferase, EC 2.7.2.2
   Carbamate + ATP <-> ADP + Carbamoylphosphate  (cytosol)
   Genes: haxi:HAALTHF_04080n or rch:RUM_18730 or ruj:E5Z56_07315 or drs:DEHRE_04280 or eha:Ethha_0016 or ctc:CTC_01706

2. ammonium-hydroxide:NADP+ oxidoreductase, EC 1.7.1.4
   Nitrite + 3 NADH + 4 H+ -> NH4OH + H2O + 3 NAD  (cytosol)
   Genes: tma:TM0754

3. reduced ferredoxin:dinitrogen oxidoreductase (ATP-hydrolysing), EC 1.18.6.1
   N2 + 16 H2O + 16 ATP + 8 Reducedferredoxin <-> 16 ADP + 16 Phosphate + 2 NH3 + 6 H+ + 8 Oxidizedferredoxin + H2  (cytosol)
   Genes: ceu:A7L45_06245 or geo:Geob_2455 or bfi:CIY_11690

4. Nitrile aminohydrolase, EC 3.5.5.1, 3.5.5.2, 3.5.5.5
   R-CN + 2 H2O <-> NH3 + Carboxylic acid  (cytosol)
   Genes: ges:VT84_22790

5. Hydroxylamine Reductase (Nadh), EC 1.7.1.10, 1.7.99.1
   Hydroxylamine + NADH + 2 H+ -> H2O + NAD + NH3  (cytosol)
   Genes: bpro:PMF13cell1_00517

Genes: haxi:HAALTHF_04080n, rch:RUM_18730, ruj:E5Z56_07315, drs:DEHRE_04280, eha:Ethha_0016, ctc:CTC_01706, tma:TM0754, ceu:A7L45_06245, geo:Geob_2455, bfi:CIY_11690, ges:VT84_22790, bpro:PMF13cell1_00517